A KEGG organism pathway
Organism: Pseudomonas knackmussii (Prokaryotes > Bacteria > other Gammaproteobacteria > Pseudomonas)
Genes are placed on KEGG's reference pathway by orthology. The organism may not use every step.

## Reaction sequence 1
1) ADP => dADP. dADP + Thioredoxin disulfide + H2O <=> Thioredoxin + ADP (R02017, EC 1.17.4.1). Catalysed by ribonucleoside-diphosphate reductase alpha chain: PKB_0213, nrdA (PKB_1755); ribonucleoside-diphosphate reductase beta chain: nrdB (PKB_1754).
2) dADP <=> dATP. ATP + dADP <=> ADP + dATP (R01137, EC 2.7.4.6). Catalysed by nucleoside-diphosphate kinase: ndk (PKB_1045).
3) New starting compound: GDP => dGDP. dGDP + Thioredoxin disulfide + H2O <=> GDP + Thioredoxin (R02019, EC 1.17.4.1). Catalysed by ribonucleoside-diphosphate reductase alpha chain: PKB_0213, nrdA; ribonucleoside-diphosphate reductase beta chain: nrdB.
4) dGDP <=> dGTP. ATP + dGDP <=> ADP + dGTP (R01857, EC 2.7.4.6). Catalysed by nucleoside-diphosphate kinase: ndk.
5) New starting compound: CDP => dCDP. dCDP + Thioredoxin disulfide + H2O <=> Thioredoxin + CDP (R02024, EC 1.17.4.1). Catalysed by ribonucleoside-diphosphate reductase alpha chain: PKB_0213, nrdA; ribonucleoside-diphosphate reductase beta chain: nrdB.
6) dCDP <=> dCTP. ATP + dCDP <=> ADP + dCTP (R02326, EC 2.7.4.6). Catalysed by nucleoside-diphosphate kinase: ndk.
7) New starting compound: UDP <=> dUDP. dUDP + Thioredoxin disulfide + H2O <=> Thioredoxin + UDP (R02018, EC 1.17.4.1). Catalysed by ribonucleoside-diphosphate reductase alpha chain: PKB_0213, nrdA; ribonucleoside-diphosphate reductase beta chain: nrdB.
8) dUDP <=> dUTP. ATP + dUDP <=> ADP + dUTP (R02331, EC 2.7.4.6). Catalysed by nucleoside-diphosphate kinase: ndk.

## Reaction sequence 2
1) UDP <=> dUDP. Reaction R02018 (PKB_0213, nrdA, nrdB), as in step 7 of reaction sequence 1.
2) dUDP <=> dUTP. Reaction R02331 (ndk), as in step 8 of reaction sequence 1.
3) dUTP => dUMP. dUTP + H2O <=> dUMP + Diphosphate (R02100, EC 3.6.1.23). Catalysed by dUTP diphosphatase: dut (PKB_5657).
4) dUMP => dTMP. dUMP + 5,10-Methylenetetrahydrofolate <=> Dihydrofolate + dTMP (R02101, EC 2.1.1.45). Catalysed by thymidylate synthase: thyA (PKB_0365).
5) dTMP => dTDP. ATP + dTMP <=> ADP + dTDP (R02094, EC 2.7.4.9). Catalysed by dTMP kinase: tmk (PKB_3731).
6) dTDP <=> dTTP. ATP + dTDP <=> ADP + dTTP (R02093, EC 2.7.4.6). Catalysed by nucleoside-diphosphate kinase: ndk.

## Reaction sequence 3
1) IMP => Xanthosine 5'-phosphate. IMP + NAD+ + H2O <=> Xanthosine 5'-phosphate + NADH + H+ (R01130, EC 1.1.1.205). Catalysed by IMP dehydrogenase: guaB (PKB_1068).
2) Xanthosine 5'-phosphate => GMP. ATP + Xanthosine 5'-phosphate + Ammonia <=> AMP + Diphosphate + GMP (R01230, EC 6.3.5.2). Catalysed by GMP synthase (glutamine-hydrolysing): guaA (PKB_1069). Alternatively: ATP + Xanthosine 5'-phosphate + L-Glutamine + H2O <=> AMP + Diphosphate + GMP + L-Glutamate (R01231, EC 6.3.5.2). Catalysed by GMP synthase (glutamine-hydrolysing): guaA.
3) GMP <=> GDP. ATP + GMP <=> ADP + GDP (R00332, EC 2.7.4.8). Catalysed by guanylate kinase: gmk (PKB_5667).
4) GDP <=> GTP. ATP + GDP <=> ADP + GTP (R00330, EC 2.7.4.6). Catalysed by nucleoside-diphosphate kinase: ndk.

## Reaction sequence 4
1) UMP <=> UDP. ATP + UMP <=> ADP + UDP (R00158, EC 2.7.4.22). Catalysed by uridylate kinase: pyrH (PKB_1220).
2) UDP <=> UTP. ATP + UDP <=> ADP + UTP (R00156, EC 2.7.4.6). Catalysed by nucleoside-diphosphate kinase: ndk.
3) UTP => CTP. ATP + UTP + Ammonia <=> ADP + Orthophosphate + CTP (R00571, EC 6.3.4.2). Catalysed by CTP synthase: pyrG (PKB_1236). Alternatively: ATP + UTP + L-Glutamine + H2O <=> ADP + Orthophosphate + CTP + L-Glutamate (R00573, EC 6.3.4.2). Catalysed by CTP synthase: pyrG.
4) CTP <=> CDP. ATP + CDP <=> ADP + CTP (R00570, EC 2.7.4.6). Catalysed by nucleoside-diphosphate kinase: ndk.

## Reaction sequence 5 (genes listed for only part of it)
1) AMP => IMP. Reaction R00181. No gene is listed for this step.
2) IMP => Inosine. IMP + H2O <=> Inosine + Orthophosphate (R01126, EC 3.1.3.5, 3.1.3.-). Catalysed by 5'-nucleotidase: NT5C1A (PKB_1933); 5'/3'-nucleotidase: surE (PKB_1247), PKB_4333; GMP/IMP 5'-nucleotidase: PKB_0374.
3) From the substrate of step 1: AMP => Adenosine. AMP + H2O <=> Adenosine + Orthophosphate (R00183, EC 3.1.3.5). Catalysed by 5'-nucleotidase: NT5C1A; 5'/3'-nucleotidase: surE, PKB_4333.
4) Adenosine => Inosine. Adenosine + H2O <=> Inosine + Ammonia (R01560, EC 3.5.4.4). Catalysed by purine-nucleoside/S-methyl-5'-thioadenosine phosphorylase / adenosine deaminase: PKB_4782.
5) Inosine <=> Hypoxanthine. Inosine + Orthophosphate <=> Hypoxanthine + alpha-D-Ribose 1-phosphate (R01863, EC 2.4.2.1). Catalysed by purine-nucleoside/S-methyl-5'-thioadenosine phosphorylase / adenosine deaminase: PKB_4782; purine/pyrimidine-nucleoside phosphorylase: PKB_2114.
6) Hypoxanthine => Xanthine. Hypoxanthine + NAD+ + H2O <=> Xanthine + NADH + H+ (R01768, EC 1.17.1.4). Catalysed by xanthine dehydrogenase small subunit: PKB_2027, PKB_5765; xanthine dehydrogenase large subunit: xdh1 (PKB_2026), xdh3 (PKB_5764).
7) Xanthine => Urate. Xanthine + NAD+ + H2O <=> Urate + NADH + H+ (R02103, EC 1.17.1.4). Catalysed by xanthine dehydrogenase small subunit: PKB_2027, PKB_5765; xanthine dehydrogenase large subunit: xdh1, xdh3.

## Reaction sequence 6
1) IMP => N6-(1,2-Dicarboxyethyl)-AMP. GTP + IMP + L-Aspartate <=> GDP + Orthophosphate + N6-(1,2-Dicarboxyethyl)-AMP (R01135, EC 6.3.4.4). Catalysed by adenylosuccinate synthase: purA (PKB_5250).
2) N6-(1,2-Dicarboxyethyl)-AMP => AMP. N6-(1,2-Dicarboxyethyl)-AMP <=> Fumarate + AMP (R01083, EC 4.3.2.2). Catalysed by adenylosuccinate lyase: purB (PKB_3387).
3) AMP <=> ADP. ATP + AMP <=> 2 ADP (R00127, EC 2.7.4.3). Catalysed by adenylate kinase: adk (PKB_1167).
4) ADP <=> ATP. ATP + NDP <=> ADP + Nucleoside triphosphate (R00331, EC 2.7.4.6). Catalysed by nucleoside-diphosphate kinase: ndk.

## Reaction sequence 7
1) GMP => Guanosine. GMP + H2O <=> Guanosine + Orthophosphate (R01227, EC 3.1.3.5, 3.1.3.-). Catalysed by 5'-nucleotidase: NT5C1A; 5'/3'-nucleotidase: surE, PKB_4333; GMP/IMP 5'-nucleotidase: PKB_0374.
2) Guanosine <=> Guanine. Guanosine + Orthophosphate <=> Guanine + alpha-D-Ribose 1-phosphate (R02147, EC 2.4.2.1). Catalysed by purine-nucleoside/S-methyl-5'-thioadenosine phosphorylase / adenosine deaminase: PKB_4782; purine/pyrimidine-nucleoside phosphorylase: PKB_2114.
3) Guanine => Xanthine. Guanine + H2O <=> Xanthine + Ammonia (R01676, EC 3.5.4.3). Catalysed by guanine deaminase: guaD (PKB_2024), PKB_2994.
4) Xanthine => Urate. Reaction R02103 (PKB_2027, PKB_5765, xdh1, xdh3), as in step 7 of reaction sequence 5.

## Further reactions
AMP => Adenine. AMP + H2O <=> Adenine + D-Ribose 5-phosphate (R00182, EC 3.2.2.4). Catalysed by AMP nucleosidase: amn (PKB_0804); pyrimidine/purine-5'-nucleotide nucleosidase: ygdH (PKB_4218).
Adenine <=> AMP. AMP + Diphosphate <=> Adenine + 5-Phospho-alpha-D-ribose 1-diphosphate (R00190, EC 2.4.2.7). Catalysed by adenine phosphoribosyltransferase: apt (PKB_2141).
Adenine => Hypoxanthine. Adenine + H2O <=> Hypoxanthine + Ammonia (R01244, EC 3.5.4.2). Catalysed by adenine deaminase: PKB_0258.
Hypoxanthine => IMP. IMP + Diphosphate <=> Hypoxanthine + 5-Phospho-alpha-D-ribose 1-diphosphate (R01132, EC 2.4.2.8). Catalysed by hypoxanthine phosphoribosyltransferase: PKB_4683.
dGTP => Deoxyguanosine. dGTP + H2O <=> Deoxyguanosine + Triphosphate (R01856, EC 3.1.5.1). Catalysed by dGTPase: dgt2 (PKB_3819).
dGMP => Deoxyguanosine. dGMP + H2O <=> Deoxyguanosine + Orthophosphate (R01968, EC 3.1.3.5, 3.1.3.89). Catalysed by 5'-nucleotidase: NT5C1A; 5'/3'-nucleotidase: surE, PKB_4333; 5'-nucleotidase: PKB_1257.
Guanine => GMP. GMP + Diphosphate <=> Guanine + 5-Phospho-alpha-D-ribose 1-diphosphate (R01229, EC 2.4.2.22, 2.4.2.8). Catalysed by hypoxanthine phosphoribosyltransferase: PKB_4683; xanthine phosphoribosyltransferase: xpt (PKB_5636).
dGMP <=> dGDP. ATP + dGMP <=> ADP + dGDP (R02090, EC 2.7.4.8). Catalysed by guanylate kinase: gmk.
CMP => Cytosine. CMP + H2O <=> Cytosine + D-Ribose 5-phosphate (R00510, EC 3.2.2.10). Catalysed by pyrimidine/purine-5'-nucleotide nucleosidase: ygdH.
Cytosine => Uracil. Cytosine + H2O <=> Uracil + Ammonia (R00974, EC 3.5.4.1). Catalysed by cytosine/creatinine deaminase: codA (PKB_0956).
Uracil => UMP. UMP + Diphosphate <=> Uracil + 5-Phospho-alpha-D-ribose 1-diphosphate (R00966, EC 2.4.2.9). Catalysed by uracil phosphoribosyltransferase: upp (PKB_4684); pyrimidine operon attenuation protein / uracil phosphoribosyltransferase: pyrR (PKB_0422), PKB_2764.
UMP => Uridine. UMP + H2O <=> Uridine + Orthophosphate (R00963, EC 3.1.3.5). Catalysed by 5'-nucleotidase: NT5C1A; 5'/3'-nucleotidase: surE, PKB_4333.
UMP => Uracil. UMP + H2O <=> Uracil + D-Ribose 5-phosphate (R12955, EC 3.2.2.10). Catalysed by pyrimidine/purine-5'-nucleotide nucleosidase: ygdH.
Uridine <=> Uracil. Uridine + Orthophosphate <=> Uracil + alpha-D-Ribose 1-phosphate (R01876, EC 2.4.2.2). Catalysed by purine/pyrimidine-nucleoside phosphorylase: PKB_2114.
CMP => Cytidine. CMP + H2O <=> Cytidine + Orthophosphate (R00511, EC 3.1.3.5). Catalysed by 5'-nucleotidase: NT5C1A; 5'/3'-nucleotidase: surE, PKB_4333.
CMP <=> CDP. ATP + CMP <=> ADP + CDP (R00512, EC 2.7.4.25). Catalysed by CMP/dCMP kinase: cmk (PKB_3902).
Cytidine <=> Cytosine. Cytidine + Orthophosphate <=> Cytosine + alpha-D-Ribose 1-phosphate (R02296, EC 2.4.2.2). Catalysed by purine/pyrimidine-nucleoside phosphorylase: PKB_2114.
dUMP => dUDP. ATP + dUMP <=> ADP + dUDP (R02098, EC 2.7.4.9). Catalysed by dTMP kinase: tmk.
dUMP => Deoxyuridine. dUMP + H2O <=> Deoxyuridine + Orthophosphate (R02102, EC 3.1.3.5, 3.1.3.89). Catalysed by 5'-nucleotidase: NT5C1A; 5'/3'-nucleotidase: surE, PKB_4333; 5'-nucleotidase: PKB_1257.
dCMP => Deoxycytidine. dCMP + H2O <=> Deoxycytidine + Orthophosphate (R01664, EC 3.1.3.5, 3.1.3.89). Catalysed by 5'-nucleotidase: NT5C1A; 5'/3'-nucleotidase: surE, PKB_4333; 5'-nucleotidase: PKB_1257.
dCMP <=> dCDP. ATP + dCMP <=> ADP + dCDP (R01665, EC 2.7.4.25). Catalysed by CMP/dCMP kinase: cmk.
dCTP => dUTP. dCTP + H2O <=> dUTP + Ammonia (R02325, EC 3.5.4.13). Catalysed by dCTP deaminase: dcd (PKB_1460).
dTMP => Thymidine. dTMP + H2O <=> Thymidine + Orthophosphate (R01569, EC 3.1.3.5, 3.1.3.89). Catalysed by 5'-nucleotidase: NT5C1A; 5'/3'-nucleotidase: surE, PKB_4333; 5'-nucleotidase: PKB_1257.
dTMP => Thymine. dTMP + H2O <=> Thymine + 2-Deoxy-D-ribose 1-phosphate (R12956, EC 3.2.2.10). Catalysed by pyrimidine/purine-5'-nucleotide nucleosidase: ygdH.
Thymidine <=> Thymine. Thymidine + Orthophosphate <=> Thymine + 2-Deoxy-D-ribose 1-phosphate (R01570, EC 2.4.2.2). Catalysed by purine/pyrimidine-nucleoside phosphorylase: PKB_2114.
dTTP => dTMP. dTTP + H2O <=> dTMP + Diphosphate (R11323, EC 3.6.1.9, 3.6.1.-). Catalysed by nucleoside triphosphate diphosphatase: mazG (PKB_1359); nucleoside triphosphate pyrophosphatase: PKB_4583.
Adenosine <=> Adenine. Adenosine + Orthophosphate <=> Adenine + alpha-D-Ribose 1-phosphate (R01561, EC 2.4.2.1). Catalysed by purine-nucleoside/S-methyl-5'-thioadenosine phosphorylase / adenosine deaminase: PKB_4782; purine/pyrimidine-nucleoside phosphorylase: PKB_2114.
Xanthine => Xanthosine 5'-phosphate. Xanthosine 5'-phosphate + Diphosphate <=> Xanthine + 5-Phospho-alpha-D-ribose 1-diphosphate (R02142, EC 2.4.2.22, 2.4.2.8). Catalysed by hypoxanthine phosphoribosyltransferase: PKB_4683; xanthine phosphoribosyltransferase: xpt.
Xanthosine 5'-phosphate => Xanthosine. Xanthosine 5'-phosphate + H2O <=> Xanthosine + Orthophosphate (R02719, EC 3.1.3.5). Catalysed by 5'-nucleotidase: NT5C1A; 5'/3'-nucleotidase: surE, PKB_4333.
Xanthosine <=> Xanthine. Xanthosine + Orthophosphate <=> Xanthine + alpha-D-Ribose 1-phosphate (R02297, EC 2.4.2.1). Catalysed by purine/pyrimidine-nucleoside phosphorylase: PKB_2114.
ATP => AMP. ATP + H2O <=> AMP + Diphosphate (R00087, EC 3.6.1.9). Catalysed by nucleoside triphosphate diphosphatase: mazG.
GTP => GMP. GTP + H2O <=> GMP + Diphosphate (R00426, EC 3.6.1.9). Catalysed by nucleoside triphosphate diphosphatase: mazG.
UTP => UMP. UTP + H2O <=> UMP + Diphosphate (R00662, EC 3.6.1.9, 3.6.1.-). Catalysed by nucleoside triphosphate diphosphatase: mazG; nucleoside triphosphate pyrophosphatase: PKB_4583; UTP pyrophosphatase: ygjP (PKB_5353).
CTP => CMP. CTP + H2O <=> CMP + Diphosphate (R00515, EC 3.6.1.9, 3.6.1.-). Catalysed by nucleoside triphosphate diphosphatase: mazG; nucleoside triphosphate pyrophosphatase: PKB_4583.
XTP => Xanthosine 5'-phosphate. XTP + H2O <=> Xanthosine 5'-phosphate + Diphosphate (R02720, EC 3.6.1.66). Catalysed by XTP/dITP diphosphohydrolase: PKB_0406.
dIDP <=> dITP. ATP + dIDP <=> ADP + dITP (R03530, EC 2.7.4.6). Catalysed by nucleoside-diphosphate kinase: ndk.
dITP => 2'-Deoxyinosine 5'-phosphate. dITP + H2O <=> 2'-Deoxyinosine 5'-phosphate + Diphosphate (R03531, EC 3.6.1.66). Catalysed by XTP/dITP diphosphohydrolase: PKB_0406.
2'-Deoxyinosine 5'-phosphate => Deoxyinosine. 2'-Deoxyinosine 5'-phosphate + H2O <=> Deoxyinosine + Orthophosphate (R12958, EC 3.1.3.5, 3.1.3.89). Catalysed by 5'-nucleotidase: NT5C1A; 5'/3'-nucleotidase: surE, PKB_4333; 5'-nucleotidase: PKB_1257.
IDP <=> ITP. ATP + IDP <=> ADP + ITP (R00722, EC 2.7.4.6). Catalysed by nucleoside-diphosphate kinase: ndk.
dAMP <=> dADP. ATP + dAMP <=> ADP + dADP (R01547, EC 2.7.4.3). Catalysed by adenylate kinase: adk.
dAMP => Deoxyadenosine. dAMP + H2O <=> Deoxyadenosine + Orthophosphate (R02088, EC 3.1.3.5, 3.1.3.89). Catalysed by 5'-nucleotidase: NT5C1A; 5'/3'-nucleotidase: surE, PKB_4333; 5'-nucleotidase: PKB_1257.

The pathway described above: Nucleotide metabolism - Pseudomonas knackmussii
KEGG pathway pkc01232
Class: Pathway map

## Modules complete in this genome
Adenine ribonucleotide biosynthesis, IMP => ADP,ATP (M00049)
Guanine ribonucleotide biosynthesis, IMP => GDP,GTP (M00050)
Pyrimidine ribonucleotide biosynthesis, UMP => UDP/UTP,CDP/CTP (M00052)
Deoxyribonucleotide biosynthesis, ADP/GDP/CDP/UDP => dATP/dGTP/dCTP/dUTP (M00053)
Pyrimidine deoxyribonucleotide biosynthesis, UDP => dTTP (M00938)
Guanine ribonucleotide degradation, GMP => Urate (M00959)
Adenine ribonucleotide degradation, AMP => Urate (M00958)
